Cofactor and Prosthetic Group Metabolism in an organism or community that the file does not name
Subsystem of SRR9220554.asm1 (Gibbons-Lab/2021_microbiome_course_data), a genome-scale metabolic model of an organism or community that the file does not name. It holds 16 reactions and 16 genes.
The model file names no subsystems; reactions are grouped by the subsystem or pathway that their identifiers have in BiGG, VMH, KEGG or MetaCyc, so a group may be only a fragment of its pathway.

1. 4-(cytidine 5'-diphospho)-2-C-methyl-D-erythritol kinase
   4-(cytidine 5'-diphospho)-2-C-methyl-D-erythritol + ATP -> 2-phospho-4-(cytidine 5'-diphospho)-2-C-methyl-D-erythritol + ADP + H+  (cytosol)
   Genes: k141_20_6

2. Dephospho-CoA kinase
   ATP + Dephospho-CoA -> ADP + Coenzyme A + H+  (cytosol)
   Genes: k141_14_151

3. ATP:GTP 3'-diphosphotransferase, EC 2.7.6.5
   ATP + GTP -> AMP + Guanosine 3'-diphosphate 5'-triphosphate + H+  (cytosol)
   Genes: k141_22_255 or k141_22_285
   Rhea 22088, 22089; KEGG R00429; MetaNetX MNXR100457

4. Hydroxymethylpyrimidine kinase (ATP)
   4-Amino-5-hydroxymethyl-2-methylpyrimidine + ATP -> 4-Amino-2-methyl-5-phosphomethylpyrimidine + ADP + H+  (cytosol)
   Genes: k141_22_405

5. Lipoate-ATP adenylate transferase
   ATP + H+ + Lipoate -> Lipoyl-AMP + Diphosphate  (cytosol)
   Genes: k141_11_8

6. NAD kinase
   ATP + Nicotinamide adenine dinucleotide -> ADP + Nicotinamide adenine dinucleotide phosphate + H+  (cytosol)
   Genes: k141_22_169

7. Phosphopantothenate-cysteine ligase
   D-4'-Phosphopantothenate + CTP + L-Cysteine -> N-((R)-4-Phosphopantothenoyl)-L-cysteine + CMP + Diphosphate + H+  (cytosol)
   Genes: k141_23_165

8. Pyridoxal kinase
   ATP + Pyridoxal -> ADP + Pyridoxal 5'-phosphate + H+  (cytosol)
   Genes: k141_22_405

9. Riboflavin kinase
   ATP + Riboflavin C17H20N4O6 -> ADP + FMN C17H19N4O9P + H+  (cytosol)
   Genes: k141_23_301

10. FMN adenylyltransferase
   ATP + FMN C17H19N4O9P + H+ -> Flavin adenine dinucleotide oxidized + Diphosphate  (cytosol)
   Genes: k141_23_301

11. Staphyloferrin A Mediated Iron Acquisition
   Fe2+ + Staphyloferrin A <-> Iron bound extracellular staphyloferrin A  (extracellular space)
   Genes: k141_14_155

12. Staphyloferrin B Mediated Iron Acquisition
   Fe2+ + Staphyloferrin B <-> Iron bound extracellular staphyloferrin B  (extracellular space)
   Genes: k141_14_155

13. Hydrogen peroxide reductase (thioredoxin), EC 1.11.1.15, 1.11.1.16
   Hydrogen peroxide + Reduced thioredoxin -> 2 H2O + Oxidized thioredoxin  (cytosol)
   Genes: k141_11_17 or k141_18_26 or k141_22_158 or (k141_11_17 and k141_18_26) or (k141_18_25 and k141_18_26)
   MetaNetX MNXR104815

14. Glycine-cleavage complex
   GcvH N6-(lipoyl)lysine + Glycine + H+ -> CO2 + S-Aminomethyldihydrolipoylprotein (gcvH)  (cytosol)
   Genes: k141_11_13

15. Glycine cleavage complex
   S-Aminomethyldihydrolipoylprotein (gcvH) + 5,6,7,8-Tetrahydrofolate -> Dihydrolipolprotein (gcvH) + 5,10-Methylenetetrahydrofolate + Ammonium  (cytosol)
   Genes: k141_11_13

16. Glycine-cleavage complex
   Dihydrolipolprotein (gcvH) + Nicotinamide adenine dinucleotide <-> GcvH N6-(lipoyl)lysine + H+ + Nicotinamide adenine dinucleotide - reduced  (cytosol)
   Genes: k141_11_13 and k141_22_200

Genes: k141_20_6, k141_14_151, k141_23_301, k141_11_13, k141_22_200, k141_22_255, k141_22_285, k141_22_405, k141_11_8, k141_22_169, k141_23_165, k141_14_155, k141_11_17, k141_18_26, k141_22_158, k141_18_25